One subsystem of syneco_acetate_bofdat (SBGlab/GEM-Synechococcus-elongatus-PCC-7942-iMS837), a genome-scale metabolic model of Synechococcus elongatus PCC 7942 = FACHB-805: 3 reactions and 3 genes.
The model file names no subsystems; reactions are grouped by the subsystem or pathway that their identifiers have in BiGG, VMH, KEGG or MetaCyc, so a group may be only a fragment of its pathway.

- 2-(alpha-Hydroxyethyl)thiamine diphosphate + Pyruvate -> 2-Acetolactate + Thiamin diphosphate in the cytosol. Acetolactate synthase (step 2), encoded by Synpcc7942_0139 and Synpcc7942_2434.
- NAD+ + D-erythro-3-Methylmalate -> 2-Oxobutanoate + CO2 + NADH in the cytosol. D-erythro-3-methylmalate: NAD oxidoreductase, encoded by Synpcc7942_1505.
- 2-(alpha-Hydroxyethyl)thiamine diphosphate + 2-Oxobutanoate -> (S)-2-Aceto-2-hydroxybutanoate + Thiamin diphosphate in the cytosol. 2-aceto-2-hydroxybutanoate synthase (step 2), encoded by Synpcc7942_0139 and Synpcc7942_2434.

Subsystem: Amino acid metabolism: Valine, Leucine and Isoleucine biosynthesis